Microbial metabolism in diverse environments - Helicobacter pylori HPAG1
KEGG pathway hpa01120
Organism: Helicobacter pylori HPAG1 (Prokaryotes > Bacteria > Campylobacterota > Helicobacter)
Projected from a reference pathway through KEGG orthologs, so not all of it need apply to this organism.
Class: Pathway map

[Pentose phosphate pathway, non-oxidative phase, fructose-6P => ribose-5P (module M00007, complete in this genome)]
Step 1: D-Fructose 6-phosphate + D-Glyceraldehyde 3-phosphate <=> D-Erythrose 4-phosphate + D-Xylulose 5-phosphate (R01067, EC 2.2.1.1). Catalysed by transketolase: HPAG1_0359.
Step 2: D-Erythrose 4-phosphate + D-Fructose 6-phosphate <=> Sedoheptulose 7-phosphate + D-Glyceraldehyde 3-phosphate. Sedoheptulose 7-phosphate + D-Glyceraldehyde 3-phosphate <=> D-Erythrose 4-phosphate + D-Fructose 6-phosphate (R08575, EC 2.2.1.2). Catalysed by transaldolase: HPAG1_1418.
Step 3: Sedoheptulose 7-phosphate + D-Glyceraldehyde 3-phosphate <=> D-Ribose 5-phosphate + D-Xylulose 5-phosphate (R01641, EC 2.2.1.1). Catalysed by transketolase: HPAG1_0359.
Step 4: D-Xylulose 5-phosphate <=> D-Ribulose 5-phosphate. D-Ribulose 5-phosphate <=> D-Xylulose 5-phosphate (R01529, EC 5.1.3.1). Catalysed by ribulose-phosphate 3-epimerase: HPAG1_1482.
Step 5: D-Ribulose 5-phosphate <=> D-Ribose 5-phosphate. D-Ribose 5-phosphate <=> D-Ribulose 5-phosphate (R01056, EC 5.3.1.6). Catalysed by ribose 5-phosphate isomerase B: HPAG1_0553.

[Entner-Doudoroff pathway, glucose-6P => glyceraldehyde-3P + pyruvate (module M00008, complete in this genome)]
Step 1: beta-D-Glucose 6-phosphate <=> D-Glucono-1,5-lactone 6-phosphate. beta-D-Glucose 6-phosphate + NADP+ <=> D-Glucono-1,5-lactone 6-phosphate + NADPH + H+ (R02736, EC 1.1.1.363, 1.1.1.49). Catalysed by glucose-6-phosphate 1-dehydrogenase: HPAG1_1039.
Step 2: D-Glucono-1,5-lactone 6-phosphate <=> 6-Phospho-D-gluconate. D-Glucono-1,5-lactone 6-phosphate + H2O <=> 6-Phospho-D-gluconate (R02035, EC 3.1.1.31). Catalysed by 6-phosphogluconolactonase: HPAG1_1040.
Step 3: 6-Phospho-D-gluconate <=> 2-Dehydro-3-deoxy-6-phospho-D-gluconate. 6-Phospho-D-gluconate <=> 2-Dehydro-3-deoxy-6-phospho-D-gluconate + H2O (R02036, EC 4.2.1.12). Catalysed by phosphogluconate dehydratase: HPAG1_1038.
Step 4: 2-Dehydro-3-deoxy-6-phospho-D-gluconate <=> D-Glyceraldehyde 3-phosphate + Pyruvate (R05605, EC 4.1.2.14). Catalysed by 2-dehydro-3-deoxyphosphogluconate aldolase / (4S)-4-hydroxy-2-oxoglutarate aldolase: HPAG1_1037.

[Reductive pentose phosphate cycle (Calvin cycle) (module M00165, partly present)]
Step 1: CO2 + D-Ribulose 1,5-bisphosphate <=> 3-Phospho-D-glycerate. Reaction R00024. No gene is listed for this step.
Step 2: 3-Phospho-D-glycerate <=> 3-Phospho-D-glyceroyl phosphate. ATP + 3-Phospho-D-glycerate <=> ADP + 3-Phospho-D-glyceroyl phosphate (R01512, EC 2.7.2.3). Catalysed by phosphoglycerate kinase: HPAG1_1292.
Step 3: 3-Phospho-D-glyceroyl phosphate <=> D-Glyceraldehyde 3-phosphate. D-Glyceraldehyde 3-phosphate + Orthophosphate + NAD+ <=> 3-Phospho-D-glyceroyl phosphate + NADH + H+ (R01061, EC 1.2.1.12). Catalysed by glyceraldehyde 3-phosphate dehydrogenase (phosphorylating): HPAG1_0902, HPAG1_1293.
Step 4: D-Glyceraldehyde 3-phosphate <=> Glycerone phosphate (R01015, EC 5.3.1.1). Catalysed by triosephosphate isomerase (TIM): HPAG1_0188.
Step 5: D-Glyceraldehyde 3-phosphate + Glycerone phosphate <=> D-Fructose 1,6-bisphosphate. D-Fructose 1,6-bisphosphate <=> Glycerone phosphate + D-Glyceraldehyde 3-phosphate (R01068, EC 4.1.2.13). Catalysed by fructose-bisphosphate aldolase, class II: HPAG1_0172.
Step 6: D-Fructose 1,6-bisphosphate <=> D-Fructose 6-phosphate. D-Fructose 1,6-bisphosphate + H2O <=> D-Fructose 6-phosphate + Orthophosphate (R00762, EC 3.1.3.11). Catalysed by fructose-1,6-bisphosphatase I: HPAG1_1483.
Step 7: D-Fructose 6-phosphate + D-Glyceraldehyde 3-phosphate <=> D-Erythrose 4-phosphate + D-Xylulose 5-phosphate. Reaction R01067 (HPAG1_0359), as in step 1 of module M00007.
Step 8: D-Erythrose 4-phosphate + Glycerone phosphate <=> Sedoheptulose 1,7-bisphosphate. Sedoheptulose 1,7-bisphosphate <=> Glycerone phosphate + D-Erythrose 4-phosphate (R01829, EC 4.1.2.13). Catalysed by fructose-bisphosphate aldolase, class II: HPAG1_0172.
Step 9: From the product of step 7: D-Erythrose 4-phosphate + D-Fructose 6-phosphate <=> Sedoheptulose 7-phosphate + D-Glyceraldehyde 3-phosphate. Reaction R08575 (HPAG1_1418), as in step 2 of module M00007.
Step 10: From the product of step 8: Sedoheptulose 1,7-bisphosphate <=> Sedoheptulose 7-phosphate. Reaction R01845. No gene is listed for this step.
Step 11: Sedoheptulose 7-phosphate + D-Glyceraldehyde 3-phosphate <=> D-Ribose 5-phosphate + D-Xylulose 5-phosphate. Reaction R01641 (HPAG1_0359), as in step 3 of module M00007.
Step 12: D-Ribose 5-phosphate <=> D-Ribulose 5-phosphate. Reaction R01056 (HPAG1_0553), as in step 5 of module M00007.
Step 13: From the product of step 11: D-Xylulose 5-phosphate <=> D-Ribulose 5-phosphate. Reaction R01529 (HPAG1_1482), as in step 4 of module M00007.
Step 14: D-Ribulose 5-phosphate <=> D-Ribulose 1,5-bisphosphate. Reaction R01523. No gene is listed for this step.

[Pentose phosphate pathway (Pentose phosphate cycle) (module M00004, partly present)]
Step 1: beta-D-Glucose 6-phosphate <=> D-Glucono-1,5-lactone 6-phosphate. Reaction R02736 (HPAG1_1039), as in step 1 of module M00008. Alternatively: beta-D-Glucose 6-phosphate + NAD+ <=> D-Glucono-1,5-lactone 6-phosphate + NADH + H+ (R10907, EC 1.1.1.363). Catalysed by glucose-6-phosphate 1-dehydrogenase: HPAG1_1039.
Step 2: D-Glucono-1,5-lactone 6-phosphate <=> 6-Phospho-D-gluconate. Reaction R02035 (HPAG1_1040), as in step 2 of module M00008.
Step 3: 6-Phospho-D-gluconate <=> D-Ribulose 5-phosphate. Reaction R01528 or R10221. No gene is listed for this step.
Step 4: D-Ribulose 5-phosphate <=> D-Xylulose 5-phosphate. Reaction R01529 (HPAG1_1482), as in step 4 of module M00007.
Step 5: From the product of step 3: D-Ribulose 5-phosphate <=> D-Ribose 5-phosphate. Reaction R01056 (HPAG1_0553), as in step 5 of module M00007.
Step 6: D-Ribose 5-phosphate + D-Xylulose 5-phosphate <=> Sedoheptulose 7-phosphate + D-Glyceraldehyde 3-phosphate. Reaction R01641 (HPAG1_0359), as in step 3 of module M00007.
Step 7: Sedoheptulose 7-phosphate + D-Glyceraldehyde 3-phosphate <=> D-Erythrose 4-phosphate + D-Fructose 6-phosphate. Reaction R08575 (HPAG1_1418), as in step 2 of module M00007.
Step 8: D-Erythrose 4-phosphate + D-Xylulose 5-phosphate <=> D-Fructose 6-phosphate + D-Glyceraldehyde 3-phosphate. Reaction R01067 (HPAG1_0359), as in step 1 of module M00007.
Step 9: D-Fructose 6-phosphate <=> alpha-D-Glucose 6-phosphate. alpha-D-Glucose 6-phosphate <=> D-Fructose 6-phosphate (R13199, EC 5.3.1.9). Catalysed by glucose-6-phosphate isomerase: HPAG1_1105.
Step 10: alpha-D-Glucose 6-phosphate <=> beta-D-Glucose 6-phosphate (R02739, EC 5.3.1.9). Catalysed by glucose-6-phosphate isomerase: HPAG1_1105.

[Reductive citrate cycle (Arnon-Buchanan cycle) (module M00173, partly present)]
Step 1: Acetyl-CoA <=> Pyruvate. 2 Reduced ferredoxin + Acetyl-CoA + CO2 + 2 H+ <=> 2 Oxidized ferredoxin + Pyruvate + CoA (R01196, EC 1.2.7.1, 1.2.7.11). Catalysed by pyruvate ferredoxin oxidoreductase alpha subunit: HPAG1_1049; pyruvate ferredoxin oxidoreductase beta subunit: HPAG1_1050; pyruvate ferredoxin oxidoreductase delta subunit: HPAG1_1048; pyruvate ferredoxin oxidoreductase gamma subunit: HPAG1_1047; 2-oxoglutarate/2-oxoacid ferredoxin oxidoreductase subunit alpha: HPAG1_0569; 2-oxoglutarate/2-oxoacid ferredoxin oxidoreductase subunit beta: HPAG1_0570. Alternatively: Pyruvate + CoA + Oxidized flavodoxin <=> Acetyl-CoA + CO2 + Reduced flavodoxin (R10866, EC 1.2.8.1). Catalysed by pyruvate synthase (flavodoxin) subunit B: HPAG1_1050; pyruvate synthase (flavodoxin) subunit C: HPAG1_1047; pyruvate synthase (flavodoxin) subunit D: HPAG1_1048.
Step 2: Pyruvate <=> Phosphoenolpyruvate. ATP + Pyruvate + H2O <=> AMP + Phosphoenolpyruvate + Orthophosphate (R00199, EC 2.7.9.2). Catalysed by pyruvate, water dikinase: HPAG1_0120.
Step 3: Phosphoenolpyruvate <=> Oxaloacetate. Reaction R00345. No gene is listed for this step.
Step 4: Oxaloacetate <=> (S)-Malate. Reaction R00342. No gene is listed for this step.
Step 5: (S)-Malate <=> Fumarate. (S)-Malate <=> Fumarate + H2O (R01082, EC 4.2.1.2). Catalysed by fumarate hydratase, class II: HPAG1_1270.
Step 6: Fumarate <=> Succinate. Quinone + Succinate <=> Hydroquinone + Fumarate (R02164, EC 1.3.5.1). Catalysed by succinate dehydrogenase flavoprotein subunit: HPAG1_0186; succinate dehydrogenase iron-sulfur subunit: HPAG1_0185; succinate dehydrogenase subunit C: HPAG1_0187.
Step 7: Succinate <=> Succinyl-CoA. Reaction R00405. No gene is listed for this step.
Step 8: Succinyl-CoA <=> 2-Oxoglutarate. 2 Reduced ferredoxin + Succinyl-CoA + CO2 + 2 H+ <=> 2 Oxidized ferredoxin + 2-Oxoglutarate + CoA (R01197, EC 1.2.7.11, 1.2.7.3). Catalysed by 2-oxoglutarate/2-oxoacid ferredoxin oxidoreductase subunit alpha: HPAG1_0569; 2-oxoglutarate/2-oxoacid ferredoxin oxidoreductase subunit beta: HPAG1_0570; 2-oxoglutarate ferredoxin oxidoreductase subunit delta: HPAG1_0568; 2-oxoglutarate ferredoxin oxidoreductase subunit gamma: HPAG1_0571.
Step 9: 2-Oxoglutarate <=> Isocitrate. Isocitrate + NADP+ <=> 2-Oxoglutarate + CO2 + NADPH + H+ (R00267, EC 1.1.1.42). Catalysed by isocitrate dehydrogenase: HPAG1_0025.
Step 10: Isocitrate <=> cis-Aconitate. Isocitrate <=> cis-Aconitate + H2O (R01900, EC 4.2.1.3). Catalysed by aconitate hydratase 2 / 2-methylisocitrate dehydratase: HPAG1_0764.
Step 11: cis-Aconitate <=> Citrate. Citrate <=> cis-Aconitate + H2O (R01325, EC 4.2.1.3). Catalysed by aconitate hydratase 2 / 2-methylisocitrate dehydratase: HPAG1_0764.
Step 12: Citrate <=> (3S)-Citryl-CoA. Reaction R01322. No gene is listed for this step.
Step 13: (3S)-Citryl-CoA <=> Oxaloacetate + Acetyl-CoA. Reaction R00354. No gene is listed for this step.

[Further reactions]
* Acetyl-CoA <=> Malonyl-CoA. ATP + Acetyl-CoA + HCO3- <=> ADP + Orthophosphate + Malonyl-CoA (R00742, EC 6.4.1.2). Catalysed by acetyl-CoA carboxylase, biotin carboxylase subunit: HPAG1_1022; acetyl-CoA carboxylase carboxyl transferase subunit alpha: HPAG1_0535; acetyl-CoA carboxylase carboxyl transferase subunit beta: HPAG1_0934; acetyl-CoA carboxylase biotin carboxyl carrier protein: HPAG1_1021.
* Acetoacetyl-CoA <=> Acetyl-CoA. 2 Acetyl-CoA <=> CoA + Acetoacetyl-CoA (R00238, EC 2.3.1.9). Catalysed by acetyl-CoA C-acetyltransferase: HPAG1_0675.
* 2-Hydroxymuconate <=> gamma-Oxalocrotonate (R03966, EC 5.3.2.6). Catalysed by 4-oxalocrotonate tautomerase: HPAG1_0905.
* 2-Hydroxy-5-methyl-cis,cis-muconate <=> 2-Oxo-5-methyl-cis-muconate (R05389, EC 5.3.2.6). Catalysed by 4-oxalocrotonate tautomerase: HPAG1_0905.
* Oxaloacetate + Acetyl-CoA <=> Citrate. Citrate + CoA <=> Acetyl-CoA + H2O + Oxaloacetate (R00351, EC 2.3.3.1). Catalysed by citrate synthase: HPAG1_0024.
* Isocitrate <=> Oxalosuccinate. Isocitrate + NADP+ <=> Oxalosuccinate + NADPH + H+ (R01899, EC 1.1.1.42). Catalysed by isocitrate dehydrogenase: HPAG1_0025.
* Oxalosuccinate <=> 2-Oxoglutarate. Oxalosuccinate <=> 2-Oxoglutarate + CO2 (R00268, EC 1.1.1.42). Catalysed by isocitrate dehydrogenase: HPAG1_0025.
* 2-Oxoglutarate <=> L-Glutamate. L-Glutamate + NADP+ + H2O <=> 2-Oxoglutarate + Ammonia + NADPH + H+ (R00248, EC 1.4.1.4). Catalysed by glutamate dehydrogenase (NADP+): HPAG1_1012.
* Glycine <=> L-Serine. 5,10-Methylenetetrahydrofolate + Glycine + H2O <=> Tetrahydrofolate + L-Serine (R00945, EC 2.1.2.1). Catalysed by glycine hydroxymethyltransferase: HPAG1_0180.
* 2-Phospho-D-glycerate <=> Phosphoenolpyruvate. 2-Phospho-D-glycerate <=> Phosphoenolpyruvate + H2O (R00658, EC 4.2.1.11). Catalysed by enolase 1/2/3: HPAG1_0152.
* Acetyl phosphate <=> Acetyl-CoA. Acetyl-CoA + Orthophosphate <=> CoA + Acetyl phosphate (R00230, EC 2.3.1.8). Catalysed by phosphate acetyltransferase: HPAG1_0885; phosphate acetyltransferase: HPAG1_0886.
* Acetate <=> Acetyl-CoA. ATP + Acetate + CoA <=> AMP + Diphosphate + Acetyl-CoA (R00235, EC 6.2.1.1). Catalysed by acetyl-CoA synthetase: HPAG1_0402.
* 10-Formyltetrahydrofolate <=> 5,10-Methenyltetrahydrofolate. 5,10-Methenyltetrahydrofolate + H2O <=> 10-Formyltetrahydrofolate + H+ (R01655, EC 3.5.4.9). Catalysed by methylenetetrahydrofolate dehydrogenase (NADP+) / methenyltetrahydrofolate cyclohydrolase: HPAG1_0556.
* 5,10-Methenyltetrahydrofolate <=> 5,10-Methylenetetrahydrofolate. 5,10-Methylenetetrahydrofolate + NADP+ <=> 5,10-Methenyltetrahydrofolate + NADPH (R01220, EC 1.5.1.5). Catalysed by methylenetetrahydrofolate dehydrogenase (NADP+) / methenyltetrahydrofolate cyclohydrolase: HPAG1_0556.
* L-Aspartate <=> 4-Phospho-L-aspartate. ATP + L-Aspartate <=> ADP + 4-Phospho-L-aspartate (R00480, EC 2.7.2.4). Catalysed by aspartate kinase: HPAG1_1171.
* 4-Phospho-L-aspartate <=> L-Aspartate 4-semialdehyde. L-Aspartate 4-semialdehyde + Orthophosphate + NADP+ <=> 4-Phospho-L-aspartate + NADPH + H+ (R02291, EC 1.2.1.11). Catalysed by aspartate-semialdehyde dehydrogenase: HPAG1_1130.
* (Z)-But-2-ene-1,2,3-tricarboxylate <=> (2S,3R)-3-Hydroxybutane-1,2,3-tricarboxylate. (2S,3R)-3-Hydroxybutane-1,2,3-tricarboxylate <=> (Z)-But-2-ene-1,2,3-tricarboxylate + H2O (R04425, EC 4.2.1.99). Catalysed by aconitate hydratase 2 / 2-methylisocitrate dehydratase: HPAG1_0764.
* (S)-Malate <=> Oxaloacetate. (S)-Malate + Quinone <=> Oxaloacetate + Hydroquinone (R00361, EC 1.1.5.4). Catalysed by malate dehydrogenase (quinone): HPAG1_0087.
* Glycolate <=> Glyoxylate. Glycolate + Oxygen <=> Glyoxylate + Hydrogen peroxide (R00475, EC 1.1.3.15). Catalysed by glycolate dehydrogenase FAD-linked subunit: HPAG1_0483.
* Glycolate <=> Glyoxylate. Glycolate + Acceptor <=> Glyoxylate + Reduced acceptor (R00476, EC 1.1.99.14). Catalysed by glycolate dehydrogenase FAD-linked subunit: HPAG1_0483.
* L-Glutamate <=> L-Glutamyl-tRNA(Glu). tRNA(Glu) + L-Glutamate + ATP <=> L-Glutamyl-tRNA(Glu) + Diphosphate + AMP (R05578, EC 6.1.1.17). Catalysed by glutamyl-tRNA synthetase: HPAG1_0453, HPAG1_0628.
* L-Glutamyl-tRNA(Glu) <=> (S)-4-Amino-5-oxopentanoate. L-Glutamyl-tRNA(Glu) + NADPH + H+ <=> (S)-4-Amino-5-oxopentanoate + tRNA(Glu) + NADP+ (R04109, EC 1.2.1.70). Catalysed by glutamyl-tRNA reductase: HPAG1_0242.
* (S)-4-Amino-5-oxopentanoate <=> 5-Aminolevulinate. 5-Aminolevulinate <=> (S)-4-Amino-5-oxopentanoate (R02272, EC 5.4.3.8). Catalysed by glutamate-1-semialdehyde 2,1-aminomutase: HPAG1_0308.
* 5-Aminolevulinate <=> Porphobilinogen. 2 5-Aminolevulinate <=> Porphobilinogen + 2 H2O (R00036, EC 4.2.1.24). Catalysed by porphobilinogen synthase: HPAG1_0160.
* Porphobilinogen <=> Hydroxymethylbilane. 4 Porphobilinogen + H2O <=> Hydroxymethylbilane + 4 Ammonia (R00084, EC 2.5.1.61). Catalysed by hydroxymethylbilane synthase: HPAG1_0240.
* Hydroxymethylbilane <=> Uroporphyrinogen III. Hydroxymethylbilane <=> Uroporphyrinogen III + H2O (R03165, EC 4.2.1.75). Catalysed by uroporphyrinogen-III synthase: HPAG1_1166.
* 3-Phospho-D-glycerate <=> 3-Phosphonooxypyruvate. 3-Phospho-D-glycerate + NAD+ <=> 3-Phosphonooxypyruvate + NADH + H+ (R01513, EC 1.1.1.95). Catalysed by D-3-phosphoglycerate dehydrogenase / 2-oxoglutarate reductase: HPAG1_0995.
* D-Ribose 5-phosphate <=> 5-Phospho-alpha-D-ribose 1-diphosphate. ATP + D-Ribose 5-phosphate <=> AMP + 5-Phospho-alpha-D-ribose 1-diphosphate (R01049, EC 2.7.6.1). Catalysed by ribose-phosphate pyrophosphokinase: HPAG1_0726.
* L-Serine <=> O-Acetyl-L-serine. L-Serine + Acetyl-CoA <=> O-Acetyl-L-serine + CoA (R00586, EC 2.3.1.30). Catalysed by serine O-acetyltransferase: HPAG1_1152.
* Hydrogen sulfide + O-Acetyl-L-serine <=> Acetate + L-Cysteine. O-Acetyl-L-serine + Hydrogen sulfide <=> L-Cysteine + Acetate (R00897, EC 2.5.1.47). Catalysed by cysteine synthase: HPAG1_0107.
* L-Serine <=> 5,10-Methylenetetrahydromethanopterin. L-Serine + 5,6,7,8-Tetrahydromethanopterin <=> 5,10-Methylenetetrahydromethanopterin + Glycine + H2O (R09099, EC 2.1.2.1). Catalysed by glycine hydroxymethyltransferase: HPAG1_0180.
* 2-Phospho-D-glycerate <=> 3-Phospho-D-glycerate (R01518, EC 5.4.2.12). Catalysed by 2,3-bisphosphoglycerate-independent phosphoglycerate mutase: HPAG1_0955.
* alpha-D-Glucose 6-phosphate <=> beta-D-Fructose 6-phosphate (R02740, EC 5.3.1.9). Catalysed by glucose-6-phosphate isomerase: HPAG1_1105.
* 4-Hydroxybenzoate <=> Phenol. 4-Hydroxybenzoate <=> Phenol + CO2 (R01238, EC 4.1.1.61). Catalysed by flavin prenyltransferase: HPAG1_1437.
* L-Aspartate 4-semialdehyde <=> (2S,4S)-4-Hydroxy-2,3,4,5-tetrahydrodipicolinate. L-Aspartate 4-semialdehyde + Pyruvate <=> (2S,4S)-4-Hydroxy-2,3,4,5-tetrahydrodipicolinate + H2O (R10147, EC 4.3.3.7). Catalysed by 4-hydroxy-tetrahydrodipicolinate synthase: HPAG1_0433.
* Urea <=> HCO3- + Ammonia. Urea + 2 H2O <=> HCO3- + 2 Ammonia (R13420, EC 3.5.1.5). Catalysed by urease subunit alpha: HPAG1_0073; urease subunit gamma/beta: HPAG1_0074.
* Ammonia <=> L-Glutamine. ATP + L-Glutamate + Ammonia <=> ADP + Orthophosphate + L-Glutamine (R00253, EC 6.3.1.2). Catalysed by glutamine synthetase: HPAG1_0486.
* Acrylic acid <=> Acrylamide. Acrylic acid + Ammonia <=> Acrylamide + H2O (R05551, EC 3.5.1.4). Catalysed by amidase: HPAG1_0296.
* D-Glucose 1-phosphate <=> UDP-glucose. UTP + D-Glucose 1-phosphate <=> Diphosphate + UDP-glucose (R00289, EC 2.7.7.9). Catalysed by UTP--glucose-1-phosphate uridylyltransferase: HPAG1_0631.
* O-Phospho-L-serine <=> L-Serine. O-Phospho-L-serine + H2O <=> L-Serine + Orthophosphate (R00582, EC 3.1.3.3). Catalysed by phosphoserine phosphatase: HPAG1_0637.
* Ethanol <=> Acetaldehyde. Ethanol + NADP+ <=> Acetaldehyde + NADPH + H+ (R00746, EC 1.1.1.2). Catalysed by alcohol dehydrogenase (NADP+): HPAG1_1042.
* D-Fructose 1-phosphate <=> Glycerone phosphate. D-Fructose 1-phosphate <=> Glycerone phosphate + D-Glyceraldehyde (R02568, EC 4.1.2.13). Catalysed by fructose-bisphosphate aldolase, class II: HPAG1_0172.
* beta-D-Glucose <=> beta-D-Glucose 6-phosphate. ATP + beta-D-Glucose <=> ADP + beta-D-Glucose 6-phosphate (R01600, EC 2.7.1.2). Catalysed by glucokinase: HPAG1_1041.
* alpha-D-Glucose <=> alpha-D-Glucose 6-phosphate. ATP + alpha-D-Glucose <=> ADP + alpha-D-Glucose 6-phosphate (R01786, EC 2.7.1.2). Catalysed by glucokinase: HPAG1_1041.
* D-Glucose 1-phosphate <=> alpha-D-Glucose 6-phosphate (R00959, EC 5.4.2.2). Catalysed by phosphomannomutase / phosphoglucomutase: HPAG1_1219.
* L-Homoserine <=> O-Phospho-L-homoserine. ATP + L-Homoserine <=> ADP + O-Phospho-L-homoserine (R01771, EC 2.7.1.39). Catalysed by homoserine kinase: HPAG1_0397.
* O-Phospho-L-homoserine <=> L-Threonine. O-Phospho-L-homoserine + H2O <=> L-Threonine + Orthophosphate (R01466, EC 4.2.3.1). Catalysed by threonine synthase: HPAG1_0098.
* L-Homoserine <=> L-Aspartate 4-semialdehyde. L-Homoserine + NAD+ <=> L-Aspartate 4-semialdehyde + NADH + H+ (R01773, EC 1.1.1.3). Catalysed by homoserine dehydrogenase: HPAG1_0808.
* L-Homoserine <=> L-Aspartate 4-semialdehyde. L-Homoserine + NADP+ <=> L-Aspartate 4-semialdehyde + NADPH + H+ (R01775, EC 1.1.1.3). Catalysed by homoserine dehydrogenase: HPAG1_0808.
* Trimethylamine N-oxide <=> Trimethylamine. Trimethylamine + 2 Ferricytochrome c + H2O <=> Trimethylamine N-oxide + 2 Ferrocytochrome c + 2 H+ (R02560, EC 1.7.2.3). Catalysed by trimethylamine-N-oxide reductase (cytochrome c): HPAG1_0985.
* N-Succinyl-LL-2,6-diaminoheptanedioate <=> LL-2,6-Diaminoheptanedioate. N-Succinyl-LL-2,6-diaminoheptanedioate + H2O <=> Succinate + LL-2,6-Diaminoheptanedioate (R02734, EC 3.5.1.18). Catalysed by succinyl-diaminopimelate desuccinylase: HPAG1_0213.
* LL-2,6-Diaminoheptanedioate <=> meso-2,6-Diaminoheptanedioate (R02735, EC 5.1.1.7). Catalysed by diaminopimelate epimerase: HPAG1_0545.
* meso-2,6-Diaminoheptanedioate <=> L-Lysine. meso-2,6-Diaminoheptanedioate <=> L-Lysine + CO2 (R00451, EC 4.1.1.20). Catalysed by diaminopimelate decarboxylase: HPAG1_0292.
* L-Fuculose 1-phosphate <=> (S)-Lactaldehyde + Glycerone phosphate. L-Fuculose 1-phosphate <=> Glycerone phosphate + (S)-Lactaldehyde (R02262, EC 4.1.2.17). Catalysed by L-fuculose-phosphate aldolase: HPAG1_0112.
* D-Allose 6-phosphate <=> D-Allulose 6-phosphate (R09030, EC 5.3.1.6). Catalysed by ribose 5-phosphate isomerase B: HPAG1_0553.
* 2,3,4,5-Tetrahydrodipicolinate <=> (2S,4S)-4-Hydroxy-2,3,4,5-tetrahydrodipicolinate. 2,3,4,5-Tetrahydrodipicolinate + NAD+ + H2O <=> (2S,4S)-4-Hydroxy-2,3,4,5-tetrahydrodipicolinate + NADH + H+ (R04198, EC 1.17.1.8). Catalysed by 4-hydroxy-tetrahydrodipicolinate reductase: HPAG1_0484.
* 2,3,4,5-Tetrahydrodipicolinate <=> (2S,4S)-4-Hydroxy-2,3,4,5-tetrahydrodipicolinate. 2,3,4,5-Tetrahydrodipicolinate + NADP+ + H2O <=> (2S,4S)-4-Hydroxy-2,3,4,5-tetrahydrodipicolinate + NADPH + H+ (R04199, EC 1.17.1.8). Catalysed by 4-hydroxy-tetrahydrodipicolinate reductase: HPAG1_0484.
* 2,3,4,5-Tetrahydrodipicolinate <=> N-Succinyl-2-L-amino-6-oxoheptanedioate. Succinyl-CoA + 2,3,4,5-Tetrahydrodipicolinate + H2O <=> CoA + N-Succinyl-2-L-amino-6-oxoheptanedioate (R04365, EC 2.3.1.117). Catalysed by 2,3,4,5-tetrahydropyridine-2,6-dicarboxylate N-succinyltransferase: HPAG1_0609.
* 2-Phenylacetamide <=> Phenylacetic acid. 2-Phenylacetamide + H2O <=> Phenylacetic acid + Ammonia (R02540, EC 3.5.1.4). Catalysed by amidase: HPAG1_0296.
* Benzamide <=> Benzoate. Benzamide + H2O <=> Benzoate + Ammonia (R05590, EC 3.5.1.4). Catalysed by amidase: HPAG1_0296.
* 2,4-Diamino-6-nitrotoluene <=> 2,4-Diamino-6-hydroxylaminotoluene (R08034, EC 1.2.7.1). Catalysed by pyruvate ferredoxin oxidoreductase alpha subunit: HPAG1_1049; pyruvate ferredoxin oxidoreductase beta subunit: HPAG1_1050; pyruvate ferredoxin oxidoreductase delta subunit: HPAG1_1048; pyruvate ferredoxin oxidoreductase gamma subunit: HPAG1_1047.

[Modules complete in this genome]
* Pentose phosphate pathway, non-oxidative phase, fructose-6P => ribose-5P (M00007)
* Entner-Doudoroff pathway, glucose-6P => glyceraldehyde-3P + pyruvate (M00008)

[Related pathways]
* Glycolysis / Gluconeogenesis; Citrate cycle (TCA cycle); Pentose phosphate pathway; Fructose and mannose metabolism; Purine metabolism; Glycine, serine and threonine metabolism; Lysine biosynthesis; Phenylalanine metabolism; Benzoate degradation; Pyruvate metabolism; Aminobenzoate degradation; Glyoxylate and dicarboxylate metabolism; Styrene degradation; Methane metabolism; Carbon fixation by Calvin cycle; Other carbon fixation pathways; Vitamin B6 metabolism; Nicotinate and nicotinamide metabolism; Nitrogen metabolism; Sulfur metabolism
